AGORA2 Enterococcus faecium F9730129 1: Pentose and glucuronate interconversions
Organism: Enterococcus faecium F9730129 1
11 reactions and 11 genes.

1. L-arabinitol:NADP oxidoreductase, EC 1.1.1.21
   L-arabinitol + NADP+ <-> L-arabinose + H+ + NADPH  (cytosol)
   Genes: SMS_RS16100
   MetaNetX MNXR757

2. L-arabinose isomerase, EC 5.3.1.4
   L-arabinose <-> L-Ribulose  (cytosol)
   Genes: SMS_RS12055
   MetaNetX MNXR5440

3. glucuronate isomerase (D-glucuronate), EC 5.3.1.12
   D-glucuronate <-> D-Fructuronate  (cytosol)
   Genes: SMS_RS10790
   MetaNetX MNXR2849

4. Mannonate oxidoreductase, EC 1.1.1.57
   D-Mannonate + NAD+ <-> D-Fructuronate + H+ + NADH  (cytosol)
   Genes: SMS_RS14360
   MetaNetX MNXR3421

5. glucuronate isomerase (D-galacturonate), EC 5.3.1.12
   D-Galacturonate <-> D-Tagaturonate  (cytosol)
   Genes: SMS_RS10790
   MetaNetX MNXR84894

6. tagaturonate reductase, EC 1.1.1.58
   D-Altronate + NAD+ <-> H+ + NADH + D-Tagaturonate  (cytosol)
   Genes: SMS_RS10805
   MetaNetX MNXR4977

7. D-mannonate hydrolyase, EC 4.2.1.8
   D-Mannonate -> 2-Dehydro-3-deoxy-D-gluconate + H2O  (cytosol)
   Genes: SMS_RS14365
   MetaNetX MNXR3617

8. 2-dehydro-3-deoxygluconokinase, EC 2.7.1.178, 2.7.1.45
   2-Dehydro-3-deoxy-D-gluconate + ATP -> 2-Dehydro-3-deoxy-D-gluconate 6-phosphate + ADP + H+  (cytosol)
   Genes: SMS_RS04750

9. L-ribulose-5-phosphate 3-epimerase, EC 5.1.3.22, 5.-.-.-
   L-Ribulose 5-phosphate <-> L-Xylulose 5-phosphate  (cytosol)
   Genes: 1157479.3.507_38.peg
   MetaNetX MNXR5347

10. L-ribulose-phosphate 4-epimerase, EC 5.1.3.4
   L-Ribulose 5-phosphate <-> D-xylulose 5-phosphate(2-)  (cytosol)
   Genes: SMS_RS16240 or SMS_RS12050
   MetaNetX MNXR4588

11. Rhamnulokinase, EC 2.7.1.5
   ATP + L-xylulose <-> ADP + H+ + L-Xylulose 1-phosphate  (cytosol)
   Genes: SMS_RS04715
   MetaNetX MNXR73818